Pathway: Biosynthesis of nucleotide sugars - Rhizobium leguminosarum bv. trifolii CB782
KEGG pathway rlu01250
Organism: Rhizobium leguminosarum bv. trifolii CB782 (Prokaryotes > Bacteria > Alphaproteobacteria > Rhizobium)
Derived from the reference map by orthology, which does not show that the pathway is active here.
Class: Pathway map

[UDP-MurNAc biosynthesis, Fru-6P => UDP-MurNAc (module M00995, complete in this genome)]
1. D-Fructose 6-phosphate => D-Glucosamine 6-phosphate. L-Glutamine + D-Fructose 6-phosphate <=> L-Glutamate + D-Glucosamine 6-phosphate (R00768, EC 2.6.1.16). Catalysed by glutamine---fructose-6-phosphate transaminase (isomerizing): RLEG12_00490, RLEG12_00995, RLEG12_01085, RLEG12_13485, RLEG12_19950, RLEG12_30610.
2. D-Glucosamine 6-phosphate => alpha-D-Glucosamine 1-phosphate. alpha-D-Glucosamine 1-phosphate <=> D-Glucosamine 6-phosphate (R02060, EC 5.4.2.10). Catalysed by phosphoglucosamine mutase: glmM (RLEG12_27465).
3. alpha-D-Glucosamine 1-phosphate => N-Acetyl-alpha-D-glucosamine 1-phosphate. Acetyl-CoA + alpha-D-Glucosamine 1-phosphate <=> CoA + N-Acetyl-alpha-D-glucosamine 1-phosphate (R05332, EC 2.3.1.157). Catalysed by bifunctional UDP-N-acetylglucosamine pyrophosphorylase / glucosamine-1-phosphate N-acetyltransferase: glmU (RLEG12_19945).
4. N-Acetyl-alpha-D-glucosamine 1-phosphate => UDP-N-acetyl-alpha-D-glucosamine. UTP + N-Acetyl-alpha-D-glucosamine 1-phosphate <=> Diphosphate + UDP-N-acetyl-alpha-D-glucosamine (R00416, EC 2.7.7.23). Catalysed by bifunctional UDP-N-acetylglucosamine pyrophosphorylase / glucosamine-1-phosphate N-acetyltransferase: glmU.
5. UDP-N-acetyl-alpha-D-glucosamine => UDP-N-acetyl-3-(1-carboxyvinyl)-D-glucosamine. Phosphoenolpyruvate + UDP-N-acetyl-alpha-D-glucosamine <=> UDP-N-acetyl-3-(1-carboxyvinyl)-D-glucosamine + Orthophosphate (R00660, EC 2.5.1.7). Catalysed by UDP-N-acetylglucosamine 1-carboxyvinyltransferase: RLEG12_12525.
6. UDP-N-acetyl-3-(1-carboxyvinyl)-D-glucosamine => UDP-N-acetylmuramate. UDP-N-acetylmuramate + NAD+ <=> UDP-N-acetyl-3-(1-carboxyvinyl)-D-glucosamine + NADH + H+ (R03191, EC 1.3.1.98). Catalysed by UDP-N-acetylmuramate dehydrogenase: RLEG12_24070. Alternatively: UDP-N-acetylmuramate + NADP+ <=> UDP-N-acetyl-3-(1-carboxyvinyl)-D-glucosamine + NADPH + H+ (R03192, EC 1.3.1.98). Catalysed by UDP-N-acetylmuramate dehydrogenase: RLEG12_24070.

[dTDP-L-Rha biosynthesis, Glc-1P => dTDP-L-Rha (module M00793, complete in this genome)]
1. D-Glucose 1-phosphate => dTDP-glucose. dTTP + D-Glucose 1-phosphate <=> Diphosphate + dTDP-glucose (R02328, EC 2.7.7.24). Catalysed by glucose-1-phosphate thymidylyltransferase: RLEG12_16950.
2. dTDP-glucose => dTDP-4-oxo-6-deoxy-D-glucose. dTDP-glucose <=> dTDP-4-oxo-6-deoxy-D-glucose + H2O (R06513, EC 4.2.1.46). Catalysed by dTDP-glucose 4,6-dehydratase: RLEG12_16960.
3. dTDP-4-oxo-6-deoxy-D-glucose <=> dTDP-4-dehydro-beta-L-rhamnose (R06514, EC 5.1.3.13). Catalysed by dTDP-4-dehydrorhamnose 3,5-epimerase: RLEG12_16965, RLEG12_32505.
4. dTDP-4-dehydro-beta-L-rhamnose => dTDP-L-rhamnose. dTDP-L-rhamnose + NADP+ <=> dTDP-4-dehydro-beta-L-rhamnose + NADPH + H+ (R02777, EC 1.1.1.133). Catalysed by dTDP-4-dehydrorhamnose reductase: RLEG12_13425, RLEG12_16955.

[UDP-Glc biosynthesis, Glc => UDP-Glc (module M00549, complete in this genome)]
1. alpha-D-Glucose => alpha-D-Glucose 6-phosphate. ATP + alpha-D-Glucose <=> ADP + alpha-D-Glucose 6-phosphate (R01786, EC 2.7.1.2). Catalysed by glucokinase: RLEG12_32195; glucokinase: RLEG12_04705.
2. alpha-D-Glucose 6-phosphate => D-Glucose 1-phosphate. D-Glucose 1-phosphate <=> alpha-D-Glucose 6-phosphate (R00959, EC 5.4.2.2). Catalysed by phosphoglucomutase: RLEG12_28175.
3. D-Glucose 1-phosphate => UDP-glucose. UTP + D-Glucose 1-phosphate <=> Diphosphate + UDP-glucose (R00289, EC 2.7.7.9). Catalysed by UTP--glucose-1-phosphate uridylyltransferase: RLEG12_27985.

[UDP-Xyl/L-Ara biosynthesis, UDP-Glc => UDP-Xyl => UDP-L-Ala (module M00997, complete in this genome)]
1. UDP-glucose => UDP-glucuronate. UDP-glucose + H2O + 2 NAD+ <=> UDP-glucuronate + 2 NADH + 2 H+ (R00286, EC 1.1.1.22). Catalysed by UDPglucose 6-dehydrogenase: RLEG12_08430, RLEG12_26180.
2. UDP-glucuronate => UDP-D-xylose. UDP-glucuronate <=> UDP-D-xylose + CO2 (R01384, EC 4.1.1.35). Catalysed by UDP-glucuronate decarboxylase: RLEG12_07250, RLEG12_25995, RLEG12_31645.
3. UDP-D-xylose <=> UDP-L-arabinose. UDP-L-arabinose <=> UDP-D-xylose (R01473, EC 5.1.3.5). Catalysed by UDP-arabinose 4-epimerase: RLEG12_31650.

[UDP-QuiNAc biosynthesis, UDP-GlcNAc => UDP-QuiNAc (module M01009, complete in this genome)]
1. UDP-N-acetyl-alpha-D-glucosamine => UDP-2-acetamido-4-dehydro-2,6-dideoxyglucose. UDP-N-acetyl-alpha-D-glucosamine <=> UDP-2-acetamido-4-dehydro-2,6-dideoxyglucose + H2O (R10266, EC 4.2.1.135). Catalysed by UDP-N-acetylglucosamine 4,6-dehydratase: RLEG12_06905.
2. UDP-2-acetamido-4-dehydro-2,6-dideoxyglucose => UDP-2-acetamido-2,6-dideoxy-alpha-D-glucose. UDP-2-acetamido-4-dehydro-2,6-dideoxyglucose + NADPH + H+ <=> UDP-2-acetamido-2,6-dideoxy-alpha-D-glucose + NADP+ (R12556, EC 1.1.1.426). Catalysed by UDP-N-acetyl-alpha-D-quinovosamine dehydrogenase: RLEG12_24065. Alternatively: UDP-2-acetamido-4-dehydro-2,6-dideoxyglucose + NADH + H+ <=> UDP-2-acetamido-2,6-dideoxy-alpha-D-glucose + NAD+ (R12760, EC 1.1.1.426). Catalysed by UDP-N-acetyl-alpha-D-quinovosamine dehydrogenase: RLEG12_24065.

[GDP-L-Fuc biosynthesis, GDP-Man => GDP-L-Fuc (module M01016, complete in this genome)]
1. GDP-mannose => GDP-4-dehydro-6-deoxy-D-mannose. GDP-mannose <=> GDP-4-dehydro-6-deoxy-D-mannose + H2O (R00888, EC 4.2.1.47). Catalysed by GDPmannose 4,6-dehydratase: RLEG12_07200.
2. GDP-4-dehydro-6-deoxy-D-mannose => GDP-L-fucose. GDP-L-fucose + NADP+ <=> GDP-4-dehydro-6-deoxy-D-mannose + NADPH + H+ (R05692, EC 1.1.1.271). Catalysed by GDP-L-fucose synthase: RLEG12_07195.

[CMP-KDO biosynthesis, ribulose-5P => CMP-KDO (module M00063, partly present)]
1. D-Ribulose 5-phosphate => D-Arabinose 5-phosphate. D-Arabinose 5-phosphate <=> D-Ribulose 5-phosphate (R01530, EC 5.3.1.13). Catalysed by arabinose-5-phosphate isomerase: RLEG12_27975.
2. D-Arabinose 5-phosphate => 3-Deoxy-D-manno-octulosonate 8-phosphate. 3-Deoxy-D-manno-octulosonate 8-phosphate + Orthophosphate <=> Phosphoenolpyruvate + D-Arabinose 5-phosphate + H2O (R03254, EC 2.5.1.55). Catalysed by 2-dehydro-3-deoxyphosphooctonate aldolase (KDO 8-P synthase): RLEG12_19480.
3. 3-Deoxy-D-manno-octulosonate 8-phosphate => 3-Deoxy-D-manno-octulosonate. Reaction R03350. No gene is listed for this step.
4. 3-Deoxy-D-manno-octulosonate => CMP-3-deoxy-D-manno-octulosonate. CTP + 3-Deoxy-D-manno-octulosonate <=> Diphosphate + CMP-3-deoxy-D-manno-octulosonate (R03351, EC 2.7.7.38). Catalysed by 3-deoxy-manno-octulosonate cytidylyltransferase (CMP-KDO synthetase): RLEG12_31985.

[UDP-MurNAc biosynthesis, anhMurNAc => UDP-MurNAc (module M00996, partly present)]
1. 1,6-Anhydro-N-acetyl-beta-muramate => N-Acetylmuramic acid 6-phosphate. ATP + 1,6-Anhydro-N-acetyl-beta-muramate + H2O <=> ADP + N-Acetylmuramic acid 6-phosphate (R12755, EC 2.7.1.170). Catalysed by anhydro-N-acetylmuramic acid kinase: RLEG12_20885.
2. N-Acetylmuramic acid 6-phosphate => N-Acetylmuramate. Reaction R11785. No gene is listed for this step.
3. N-Acetylmuramate => N-Acetylmuramic acid alpha-1-phosphate. N-Acetylmuramate + ATP <=> N-Acetylmuramic acid alpha-1-phosphate + ADP (R11024, EC 2.7.1.221). Catalysed by N-acetylmuramate 1-kinase: RLEG12_31420.
4. N-Acetylmuramic acid alpha-1-phosphate => UDP-N-acetylmuramate. N-Acetylmuramic acid alpha-1-phosphate + UTP <=> UDP-N-acetylmuramate + Diphosphate (R11025, EC 2.7.7.99). Catalysed by N-acetyl-alpha-D-muramate 1-phosphate uridylyltransferase: RLEG12_31415.

[UDP-L-FucNAc biosynthesis, UDP-GlcNAc => UDP-L-FucNAc (module M00923, partly present)]
1. UDP-N-acetyl-alpha-D-glucosamine => UDP-2-acetamido-2,6-dideoxy-beta-L-arabino-hexos-4-ulose. UDP-N-acetyl-alpha-D-glucosamine <=> UDP-2-acetamido-2,6-dideoxy-beta-L-arabino-hexos-4-ulose + H2O (R09697, EC 4.2.1.115). Catalysed by UDP-N-acetylglucosamine 4,6-dehydratase: RLEG12_13420.
2. UDP-2-acetamido-2,6-dideoxy-beta-L-arabino-hexos-4-ulose => UDP-2-acetamido-2,6-dideoxy-beta-L-lyxo-4-hexulose. Reaction R12553. No gene is listed for this step.
3. UDP-2-acetamido-2,6-dideoxy-beta-L-lyxo-4-hexulose => UDP-2-acetamido-2,6-dideoxy-beta-L-talose. Reaction R12552. No gene is listed for this step.
4. UDP-2-acetamido-2,6-dideoxy-beta-L-talose <=> UDP-N-acetyl-beta-L-fucosamine (R10676, EC 5.1.3.28). Catalysed by UDP-N-acetyl-L-fucosamine synthase: RLEG12_13415.

[CDP-Abe biosynthesis, Glc-1P => CDP-Abe (module M01030, partly present)]
1. D-Glucose 1-phosphate => CDP-glucose. CTP + D-Glucose 1-phosphate <=> Diphosphate + CDP-glucose (R00956, EC 2.7.7.33). Catalysed by glucose-1-phosphate cytidylyltransferase: RLEG12_32520.
2. CDP-glucose => CDP-4-dehydro-6-deoxy-D-glucose. CDP-glucose <=> CDP-4-dehydro-6-deoxy-D-glucose + H2O (R02426, EC 4.2.1.45). Catalysed by CDP-glucose 4,6-dehydratase: RLEG12_32515.
3. CDP-4-dehydro-6-deoxy-D-glucose => CDP-4-dehydro-3,6-dideoxy-D-glucose. Reaction R03391 or R03392. No gene is listed for this step.
4. CDP-4-dehydro-3,6-dideoxy-D-glucose => CDP-abequose. Reaction R08711. No gene is listed for this step.

[Further reactions]
* UDP-N-acetyl-alpha-D-glucosamine => UDP-N-acetyl-2-amino-2-deoxy-D-glucuronate. UDP-N-acetyl-alpha-D-glucosamine + 2 NAD+ + H2O <=> UDP-N-acetyl-2-amino-2-deoxy-D-glucuronate + 2 NADH + 2 H+ (R00421, EC 1.1.1.136). Catalysed by UDP-N-acetyl-D-glucosamine dehydrogenase: RLEG12_03605.
* UDP-glucuronate <=> UDP-D-galacturonate (R01385, EC 5.1.3.6). Catalysed by UDP-glucuronate 4-epimerase: RLEG12_08390, RLEG12_26230.
* UDP-glucose <=> UDP-alpha-D-galactose (R00291, EC 5.1.3.2). Catalysed by UDP-glucose 4-epimerase: RLEG12_12460, RLEG12_30890.
* D-Glucose 1-phosphate => ADP-glucose. ATP + D-Glucose 1-phosphate <=> Diphosphate + ADP-glucose (R00948, EC 2.7.7.27). Catalysed by glucose-1-phosphate adenylyltransferase: RLEG12_28165.
* alpha-D-Glucose 6-phosphate <=> D-Fructose 6-phosphate (R13199, EC 5.3.1.9). Catalysed by glucose-6-phosphate isomerase: RLEG12_11960.
* UDP-glucose => UDP-6-sulfoquinovose. UDP-glucose + Sulfite <=> UDP-6-sulfoquinovose + H2O (R05775, EC 3.13.1.1). Catalysed by UDP-sulfoquinovose synthase: RLEG12_27520.
* N-Acetyl-D-glucosamine => N-Acetyl-alpha-D-glucosamine 1-phosphate. N-Acetyl-D-glucosamine + ATP <=> N-Acetyl-alpha-D-glucosamine 1-phosphate + ADP (R08968, EC 2.7.1.162, 2.7.1.-). Catalysed by N-acetylmuramate 1-kinase: RLEG12_31420.
* D-Fructose => D-Fructose 6-phosphate. ATP + D-Fructose <=> ADP + D-Fructose 6-phosphate (R00760, EC 2.7.1.4). Catalysed by fructokinase: RLEG12_11950.

[Modules complete in this genome]
* UDP-Glc biosynthesis, Glc => UDP-Glc (M00549)
* dTDP-L-Rha biosynthesis, Glc-1P => dTDP-L-Rha (M00793)
* UDP-GlcNAc biosynthesis, prokaryotes, Fru-6P => UDP-GlcNAc (M00909)
* UDP-MurNAc biosynthesis, Fru-6P => UDP-MurNAc (M00995)
* GDP-L-Fuc biosynthesis, GDP-Man => GDP-L-Fuc (M01016)
* UDP-Xyl/L-Ara biosynthesis, UDP-Glc => UDP-Xyl => UDP-L-Ala (M00997)
* UDP-GlcA/GalA biosynthesis, UDP-Glc => UDP-GlcA => UDP-GalA (M00999)
* UDP-QuiNAc biosynthesis, UDP-GlcNAc => UDP-QuiNAc (M01009)
